A KEGG organism pathway
Organism: Pseudomonas solani PSBB082 (Prokaryotes > Bacteria > other Gammaproteobacteria > Pseudomonas)
Projected from a reference pathway through KEGG orthologs, so not all of it need apply to this organism.
Only part of this genome's gene assignments is listed here.

[Reactions]
- dTDP-glucose => dTDP-4-oxo-6-deoxy-D-glucose. dTDP-glucose <=> dTDP-4-oxo-6-deoxy-D-glucose + H2O (R06513, EC 4.2.1.46). Catalysed by dTDP-glucose 4,6-dehydratase: rfbB (ACSC9U_23670).
- 3-Deoxy-D-manno-octulosonate => CMP-3-deoxy-D-manno-octulosonate. CTP + 3-Deoxy-D-manno-octulosonate <=> Diphosphate + CMP-3-deoxy-D-manno-octulosonate (R03351, EC 2.7.7.38). Catalysed by 3-deoxy-manno-octulosonate cytidylyltransferase (CMP-KDO synthetase): kdsB (ACSC9U_16190).
- N-Acetyl-alpha-D-glucosamine 1-phosphate => UDP-N-acetyl-alpha-D-glucosamine. UTP + N-Acetyl-alpha-D-glucosamine 1-phosphate <=> Diphosphate + UDP-N-acetyl-alpha-D-glucosamine (R00416, EC 2.7.7.23). Catalysed by bifunctional UDP-N-acetylglucosamine pyrophosphorylase / glucosamine-1-phosphate N-acetyltransferase: glmU (ACSC9U_25370).

The pathway described above: O-Antigen nucleotide sugar biosynthesis - Pseudomonas solani PSBB082
KEGG pathway psob00541
Class: Metabolism > Glycan biosynthesis and metabolism
